KBase model GCF_000199675.1: Amino sugar and nucleotide sugar metabolism
Organism: Anaerolinea thermophila UNI-1
13 reactions and 19 genes.
The model file names no subsystems; reactions are grouped by the subsystem or pathway that their identifiers have in BiGG, VMH, KEGG or MetaCyc, so a group may be only a fragment of its pathway.

reaction | equation | compartment | EC | gene rule | PMID
UDP-N-acetylmuramate:NADP+ oxidoreductase | NADP + UDP-MurNAc <-> NADPH + H+ + UDP-N-acetylglucosamine enolpyruvate | cytosol | 1.1.1.158, 1.3.1.98 | ANT_RS11695 | -
Phosphoenolpyruvate:UDP-N-acetyl-D-glucosamine 1-carboxyvinyl-transferase | UDP-N-acetylglucosamine + Phosphoenolpyruvate <-> Phosphate + UDP-N-acetylglucosamine enolpyruvate | cytosol | 2.5.1.7 | ANT_RS05530 | -
chitobiose N-acetylglucosaminohydrolase | H2O + Chitobiose -> 2 N-Acetyl-D-glucosamine | cytosol | 3.2.1.52 | ANT_RS12755 and ANT_RS06675 | -
N-acetyl-D-glucosamine 2-epimerase | N-Acetyl-D-glucosamine <-> N-Acetyl-D-mannosamine | cytosol | 2.7.1.59, 5.1.3.8 | ANT_RS09395 | -
phosphoenolpyruvate:N-acetyl-D-mannosamine C-(1-carboxyvinyl)transferase (phosphate-hydrolysing, 2-carboxy-2-oxoethyl-forming) | H2O + Phosphoenolpyruvate + N-Acetyl-D-mannosamine -> Phosphate + Neu5Ac | cytosol | 2.5.1.56, 4.1.3.19 | ANT_RS03175 and ANT_RS03230 | -
CTP:N-acetylneuraminate cytidylyltransferase | CTP + Neu5Ac -> PPi + H+ + CMP-N-acetylneuraminate | cytosol | 2.7.7.43 | ANT_RS16775 | -
Acetyl-CoA:D-glucosamine-1-phosphate N-acetyltransferase | Acetyl-CoA + D-Glucosamine1-phosphate -> CoA + H+ + N-Acetyl-D-glucosamine1-phosphate | cytosol | 2.3.1.157 | ANT_RS04325 | -
UTP:N-acetyl-alpha-D-glucosamine-1-phosphate uridylyltransferase | UTP + N-Acetyl-D-glucosamine1-phosphate <-> PPi + UDP-N-acetylglucosamine | cytosol | 2.7.7.23 | ANT_RS04325 | -
UDP-N-acetyl-D-glucosamine 2-epimerase | H2O + UDP-N-acetylglucosamine -> UDP + N-Acetyl-D-mannosamine | cytosol | 3.2.1.183, 5.1.3.14 | ANT_RS01195 | -
UDP-N-acetyl-D-glucosamine 4-epimerase | UDP-N-acetylglucosamine <-> UDP-N-acetyl-D-galactosamine | cytosol | 5.1.3.2, 5.1.3.7 | ANT_RS14735 and ANT_RS13950 and ANT_RS07925 and ANT_RS10135 and ANT_RS08555 and ANT_RS04265 | -
UDP-N-acetyl-D-glucosamine 2-epimerase | UDP-N-acetylglucosamine <-> UDP-N-acetyl-D-mannosamine | cytosol | 5.1.3.14 | ANT_RS01195 | -
D-Glucosamine 1-phosphate 1,6-phosphomutase | D-Glucosamine1-phosphate <-> D-Glucosamine phosphate | cytosol | 5.4.2.10 | ANT_RS15595 | -
D-glucosamine-6-phosphate aminohydrolase (ketol isomerizing) | H2O + D-Glucosamine phosphate -> NH3 + D-fructose-6-phosphate | cytosol | 3.5.99.6 | ANT_RS04025 and ANT_RS02020 | -

Genes: ANT_RS16775, ANT_RS01195, ANT_RS14735, ANT_RS13950, ANT_RS07925, ANT_RS10135, ANT_RS08555, ANT_RS04265, ANT_RS03175, ANT_RS03230, ANT_RS04025, ANT_RS02020, ANT_RS11695, ANT_RS05530, ANT_RS12755, ANT_RS06675, ANT_RS04325, ANT_RS09395, ANT_RS15595